Oxidative phosphorylation - Tenericutes bacterium MO-XQ
KEGG pathway tbm00190
Organism: Tenericutes bacterium MO-XQ (Prokaryotes > Bacteria > Mycoplasmatota > unclassified Tenericutes)
Derived from the reference map by orthology, which does not show that the pathway is active here.
Class: Metabolism > Energy metabolism

Reactions
  Ubiquinone + NADH + H+ => Ubiquinol + NAD+. Ubiquinone + NADH + H+ + 4 H+ <=> Ubiquinol + NAD+ + 4 H+ (R11945, EC 7.1.1.2). Catalysed by NADH-quinone oxidoreductase subunit C: BK010_09155; NADH-quinone oxidoreductase subunit D: BK010_09150; NADH-quinone oxidoreductase subunit H: BK010_09165; NADH-quinone oxidoreductase subunit N: BK010_09175.

Other genes on the map
  BK010_01825: F0F1 ATP synthase subunit alpha [K02111; EC 7.1.2.2, 7.2.2.1]
  BK010_01835: F0F1 ATP synthase subunit beta [K02112; EC 7.1.2.2, 7.2.2.1]
  BK010_01830: ATP synthase F1 subunit gamma [K02115]
  BK010_01820: ATP synthase F1 subunit delta [K02113]
  BK010_01840: hypothetical protein [K02114]
  BK010_01805: hypothetical protein [K02108]
  BK010_01815: ATP synthase F0 subunit B [K02109]
  BK010_01810: ATP synthase F0 subunit C [K02110]
  BK010_03005: V-type ATP synthase subunit A [K02117; EC 7.1.2.2, 7.2.2.1]
  BK010_03010: V-type ATP synthase subunit B [K02118]
  BK010_02980: hypothetical protein [K02119]
  BK010_03015: V-type ATP synthase subunit D [K02120]
  BK010_02975: hypothetical protein [K02107]
  BK010_02985: V-type ATP synthase subunit I [K02123]
  BK010_02990: ATPase [K02124]
  BK010_00970: inorganic pyrophosphatase [K01507; EC 3.6.1.1]
  BK010_00300: hypothetical protein [K06019; EC 3.6.1.1]

Modules complete in this genome
  F-type ATPase, prokaryotes and chloroplasts (M00157)
